One subsystem of 747.973 (emmamglass/PATHGENN), a genome-scale metabolic model of Pasteurella multocida: 10 reactions and 3 genes.
The model file names no subsystems; reactions are grouped by the subsystem or pathway that their identifiers have in BiGG, VMH, KEGG or MetaCyc, so a group may be only a fragment of its pathway.
Gene identifiers with a prefix, such as vbs:EGM51_15505, appear to be sequence matches in KEGG and can belong to other species.

1. Valine Transaminase, EC 2.6.1.42, 2.6.1.6
   L-Valine + 2-Oxoglutarate <-> L-Glutamate + 3-Methyl-2-oxobutanoate  (cytosol)
   Genes: pdag:4362423_00907

2. Isoleucine Transaminase, EC 2.6.1.42
   L-Isoleucine + 2-Oxoglutarate <-> L-Glutamate + 3MOP  (cytosol)
   Genes: pdag:4362423_00907

3. BRANCHED-CHAINAMINOTRANSFERLEU-RXN, EC 2.6.1.42, 2.6.1.6, 2.6.1.67
   L-Leucine + 2-Oxoglutarate <-> L-Glutamate + 4MOP  (cytosol)
   Genes: pdag:4362423_00907

4. 3-methyl-2-oxobutanoate dehydrogenase, 4-Methyl-2-oxopentanoate transforming, EC 1.2.4.4
   4MOP + TPP + H+ <-> 3-Methyl-1-hydroxybutyl-TPP + CO2  (cytosol)
   Genes: vbs:EGM51_15505

5. 3-methyl-2-oxobutanoate dehydrogenase, 3-Methyl-2-oxopentanoate transforming, EC 1.2.4.4
   TPP + H+ + 3MOP <-> 2-Methyl-1-hydroxybutyl-TPP + CO2  (cytosol)
   Genes: vbs:EGM51_15505

6. 3-methyl-2-oxobutanoate dehydrogenase, EC 1.2.4.4
   TPP + H+ + 3-Methyl-2-oxobutanoate <-> CO2 + 2-Methyl-1-hydroxypropyl-TPP  (cytosol)
   Genes: vbs:EGM51_15505

7. 3-methyl-2-oxobutanoate dehydrogenase, 2-Methyl-1-hydroxypropyl-ThPP transforming, EC 1.2.4.4
   2-Methyl-1-hydroxypropyl-TPP + Lipoamide <-> TPP + S-(2-Methylpropionyl)-dihydrolipoamide  (cytosol)
   Genes: vbs:EGM51_15505

8. (S)-3-Hydroxyisobutyryl-CoA hydro-lyase, EC 4.2.1.17
   Methacrylyl-CoA + H2O <-> (S)-3-Hydroxyisobutyryl-CoA  (cytosol)
   Genes: dex:HWD60_13890

9. Enoyl-Coa Hydratase, 3-Hydroxyisovaleryl-Coa Forming, EC 4.2.1.17
   Dimethylacryloyl-CoA + H2O <-> 3-Hydroxyisovaleryl-CoA  (cytosol)
   Genes: dex:HWD60_13890

10. Unsaturated Acyl-Coa Hydratase, EC 4.2.1.17
   2-methyl-3-hydroxy-butyryl-CoA <-> Tiglyl-CoA + H2O  (cytosol)
   Genes: dex:HWD60_13890

Subsystem: Valine, leucine and isoleucine degradation